Citric acid cycle in Staphylococcus epidermidis NIHLM037
Subsystem of AGORA2 Staphylococcus epidermidis NIHLM037, a genome-scale metabolic model of Staphylococcus epidermidis NIHLM037, version 2.01. It holds 22 reactions and 31 genes.

reaction | equation | compartment | EC | gene rule | PMID
ACONTa: aconitase (half-reaction A, Citrate hydro-lyase) | Citrate <-> cis-Aconitate + Water | cytosol | 4.2.1.3 | (HMPREF9984_RS09785 or WP_002446367.1) and unknown gene | -
ACONTb: aconitase (half-reaction B, Isocitrate hydro-lyase) | cis-Aconitate + Water <-> Isocitrate | cytosol | 4.2.1.3 | (WP_002446367.1 or HMPREF9984_RS09785) and unknown gene | -
ICDHxi: isocitrate dehydrogenase NAD irreversible | Isocitrate + Nicotinamide adenine dinucleotide -> 2-Oxoglutarate + Carbon dioxide + Nicotinamide adenine dinucleotide - reduced | cytosol | - | - | -
OOR2r: 2-oxoglutarate synthase (rev) | Carbon dioxide + Reduced ferredoxin + Succinyl-CoA <-> 2-Oxoglutarate + Coenzyme A + Oxidized ferredoxin + proton | cytosol | 1.2.7.3 | 979210.3.428_15.peg or 979210.3.429_14.peg | -
r0163c: 2-oxoglutarate dehydrogenase | 2-Oxoglutarate + proton + Thiamine diphosphate -> 3-Carboxy-1-hydroxypropyl-ThPP + Carbon dioxide | cytosol | 1.2.4.2 | 979210.3.933_12.peg or 979210.3.934_11.peg | -
3CARLPDH: 3-Carboxy-1-hydroxypropyl-ThPP:lipoamide | 3-Carboxy-1-hydroxypropyl-ThPP + lipoamide <-> S-Succinyldihydrolipoamide + Thiamine diphosphate | cytosol | 1.2.4.2 | 979210.3.933_12.peg or 979210.3.934_11.peg | -
ICDHy: Isocitrate Dehydrogenase (NADP) | Isocitrate + Nicotinamide adenine dinucleotide phosphate -> 2-Oxoglutarate + Carbon dioxide + Nicotinamide adenine dinucleotide phosphate - reduced | cytosol | 1.1.1.42 | 979210.3.1197_7.peg | -
OAASr: Oxaloacetate synthase, reversible | Citrate + Coenzyme A + proton <-> Acetyl-CoA + Water + Oxaloacetate | cytosol | 2.3.3.1, 2.3.3.3, 4.1.3.7 | 979210.3.1198.peg | -
MDH: Malate Dehydrogenase | L-malate + Nicotinamide adenine dinucleotide <-> proton + Nicotinamide adenine dinucleotide - reduced + Oxaloacetate | cytosol | 1.1.1.299, 1.1.1.37 | 979210.3.482_38.peg | -
OAACLi: ITP oxaloacetate carboxy lyase adding ITP phosphoenolpyruvate forming, irreversible | ITP(3-) + Oxaloacetate -> Carbon dioxide + IDP(3-) + Phosphoenolpyruvate | cytosol | - | HMPREF9984_RS08910 or WP_002499344.1 | -
PPCK: phosphoenolpyruvate carboxykinase | ATP + Oxaloacetate -> ADP + Carbon dioxide + Phosphoenolpyruvate | cytosol | 4.1.1.49 | 979210.3.1278_20.peg | -
SUCD4: succinate dehyrdogenase | Flavin adenine dinucleotide reduced + Ubiquinone-8 <-> Flavin adenine dinucleotide oxidized + Ubiquinol-8 | cytosol | 1.3.99.1 | ((HMPREF9984_RS08695 or WP_002446213.1) and HMPREF9984_RS08700) or HMPREF9984_RS08690 | -
FRD7: fumarate reductase | Fumarate + Ubiquinol-8 -> Ubiquinone-8 + Succinate | cytosol | 1.3.99.1 | - | -
SUCD1i: succinate dehydrogenase | Flavin adenine dinucleotide oxidized + Succinate -> Flavin adenine dinucleotide reduced + Fumarate | cytosol | - | HMPREF9984_RS08700 and (WP_002446213.1 or HMPREF9984_RS08695) and HMPREF9984_RS08690 | -
FUM: Fumarase | Fumarate + Water <-> L-malate | cytosol | 4.2.1.2 | 979210.3.1310_36.peg | -
MALFADOi: (S)-Malate:FAD oxidoreductase, irreversible | Flavin adenine dinucleotide oxidized + L-malate -> Flavin adenine dinucleotide reduced + Oxaloacetate | cytosol | - | WP_002491123.1 or WP_002490837.1 or HMPREF9984_RS04565 or HMPREF9984_RS07580 or WP_002458072.1 or HMPREF9984_RS10060 or HMPREF9984_RS03175 | -
MDH2: Malate dehydrogenase (ubiquinone 8 as acceptor) | L-malate + Ubiquinone-8 -> Oxaloacetate + Ubiquinol-8 | cytosol | 1.1.5.4 | 979210.3.1418_40.peg or 979210.3.308_40.peg | -
MDH3: Malate dehydrogenase (menaquinone 8 as acceptor) | L-malate + Menaquinone 8 -> Menaquinol 8 + Oxaloacetate | cytosol | 1.1.5.4 | 979210.3.1418_40.peg or 979210.3.308_40.peg | -
SUCDi: succinate dehydrogenase (irreversible) | Ubiquinone-8 + Succinate -> Fumarate + Ubiquinol-8 | cytosol | 1.3.5.2 | 979210.3.594_28.peg or 979210.3.595_27.peg or 979210.3.596_32.peg | -
SUCDimq: succinate dehydrogenase (irreversible) (menaquinone8) | Menaquinone 8 + Succinate -> Fumarate + Menaquinol 8 | cytosol | - | 979210.3.594_28.peg or 979210.3.595_27.peg or 979210.3.596_32.peg | -
SUCOAS: succinyl-CoA synthetase (ADP-forming) | ATP + Coenzyme A + Succinate <-> ADP + hydrogenphosphate + Succinyl-CoA | cytosol | 6.2.1.5 | 979210.3.754_20.peg or 979210.3.755_21.peg | -
r0556ci: succinyl-CoA:enzyme N6-(dihydrolipoyl)lysine S-succinyltransferase, irreversible | dihydrolipoamide + Succinyl-CoA -> S-Succinyldihydrolipoamide + Coenzyme A | cytosol | - | 979210.3.933_12.peg or 979210.3.934_11.peg | -

Genes: 979210.3.933_12.peg, 979210.3.934_11.peg, HMPREF9984_RS09785, WP_002446367.1, 979210.3.1310_36.peg, 979210.3.1197_7.peg, WP_002491123.1, WP_002490837.1, HMPREF9984_RS04565, HMPREF9984_RS07580, WP_002458072.1, HMPREF9984_RS10060, HMPREF9984_RS03175, 979210.3.482_38.peg, 979210.3.1418_40.peg, 979210.3.308_40.peg, HMPREF9984_RS08910, WP_002499344.1, 979210.3.1198.peg, 979210.3.428_15.peg, 979210.3.429_14.peg, 979210.3.1278_20.peg, HMPREF9984_RS08700, WP_002446213.1, HMPREF9984_RS08695, HMPREF9984_RS08690, 979210.3.594_28.peg, 979210.3.595_27.peg, 979210.3.596_32.peg, 979210.3.754_20.peg, 979210.3.755_21.peg